A KEGG organism pathway
Organism: Lelliottia jeotgali (Prokaryotes > Bacteria > Enterobacteria > Lelliottia) (part 1 of 2)
Projected from a reference pathway through KEGG orthologs, so not all of it need apply to this organism.

## Reaction sequence 1
1) L-Glutamate => L-Glutamyl-tRNA(Glu). tRNA(Glu) + L-Glutamate + ATP <=> L-Glutamyl-tRNA(Glu) + Diphosphate + AMP (R05578, EC 6.1.1.17). Catalysed by glutamyl-tRNA synthetase: LJPFL01_2976.
2) L-Glutamyl-tRNA(Glu) => (S)-4-Amino-5-oxopentanoate. L-Glutamyl-tRNA(Glu) + NADPH + H+ <=> (S)-4-Amino-5-oxopentanoate + tRNA(Glu) + NADP+ (R04109, EC 1.2.1.70). Catalysed by glutamyl-tRNA reductase: LJPFL01_2374.
3) (S)-4-Amino-5-oxopentanoate => 5-Aminolevulinate. 5-Aminolevulinate <=> (S)-4-Amino-5-oxopentanoate (R02272, EC 5.4.3.8). Catalysed by glutamate-1-semialdehyde 2,1-aminomutase: LJPFL01_0783.
4) 5-Aminolevulinate => Porphobilinogen. 2 5-Aminolevulinate <=> Porphobilinogen + 2 H2O (R00036, EC 4.2.1.24). Catalysed by porphobilinogen synthase: LJPFL01_0911.
5) Porphobilinogen => Hydroxymethylbilane. 4 Porphobilinogen + H2O <=> Hydroxymethylbilane + 4 Ammonia (R00084, EC 2.5.1.61). Catalysed by hydroxymethylbilane synthase: LJPFL01_4106.
6) Hydroxymethylbilane => Uroporphyrinogen III. Hydroxymethylbilane <=> Uroporphyrinogen III + H2O (R03165, EC 4.2.1.75). Catalysed by uroporphyrinogen-III synthase: LJPFL01_4107.
7) Uroporphyrinogen III => Coproporphyrinogen III. Uroporphyrinogen III <=> Coproporphyrinogen III + 4 CO2 (R03197, EC 4.1.1.37). Catalysed by uroporphyrinogen decarboxylase: LJPFL01_0210.
8) Coproporphyrinogen III => Protoporphyrinogen IX. Coproporphyrinogen III + Oxygen <=> Protoporphyrinogen IX + 2 CO2 + 2 H2O (R03220, EC 1.3.3.3). Catalysed by coproporphyrinogen III oxidase: LJPFL01_2999. Alternatively: Coproporphyrinogen III + 2 S-Adenosyl-L-methionine <=> Protoporphyrinogen IX + 2 CO2 + 2 L-Methionine + 2 5'-Deoxyadenosine (R06895, EC 1.3.98.3). Catalysed by oxygen-independent coproporphyrinogen III oxidase: LJPFL01_4232.
9) Protoporphyrinogen IX => Protoporphyrin. Protoporphyrinogen IX + 3 Quinone <=> Protoporphyrin + 3 Hydroquinone (R09489, EC 1.3.5.3). Catalysed by menaquinone-dependent protoporphyrinogen oxidase: LJPFL01_4061.
10) Protoporphyrin => Heme. Protoporphyrin + Fe2+ <=> Heme + 2 H+ (R00310, EC 4.98.1.1). Catalysed by protoporphyrin/coproporphyrin ferrochelatase: LJPFL01_1039.

## Reaction sequence 2
1) Malonyl-[acyl-carrier protein] => Malonyl-[acp] methyl ester. S-Adenosyl-L-methionine + Malonyl-[acyl-carrier protein] <=> S-Adenosyl-L-homocysteine + Malonyl-[acp] methyl ester (R09543, EC 2.1.1.197). Catalysed by malonyl-CoA O-methyltransferase: LJPFL01_1329.
2) Malonyl-[acp] methyl ester => 3-Ketoglutaryl-[acp] methyl ester. Malonyl-[acp] methyl ester + Malonyl-[acyl-carrier protein] <=> 3-Ketoglutaryl-[acp] methyl ester + CO2 + Acyl-carrier protein (R10115, EC 2.3.1.179, 2.3.1.41). Catalysed by 3-oxoacyl-[acyl-carrier-protein] synthase I: LJPFL01_2945, LJPFL01_4000; 3-oxoacyl-[acyl-carrier-protein] synthase II: LJPFL01_1631, LJPFL01_4003.
3) 3-Ketoglutaryl-[acp] methyl ester => 3-Hydroxyglutaryl-[acp] methyl ester. 3-Ketoglutaryl-[acp] methyl ester + NADPH + H+ <=> 3-Hydroxyglutaryl-[acp] methyl ester + NADP+ (R10116, EC 1.1.1.100). Catalysed by 3-oxoacyl-[acyl-carrier protein] reductase: LJPFL01_1174, LJPFL01_1629, LJPFL01_2403, LJPFL01_4002.
4) 3-Hydroxyglutaryl-[acp] methyl ester => Enoylglutaryl-[acp] methyl ester. 3-Hydroxyglutaryl-[acp] methyl ester <=> Enoylglutaryl-[acp] methyl ester + H2O (R10117, EC 4.2.1.59). Catalysed by 3-hydroxyacyl-[acyl-carrier-protein] dehydratase: LJPFL01_0807.
5) Enoylglutaryl-[acp] methyl ester => Glutaryl-[acp] methyl ester. Enoylglutaryl-[acp] methyl ester + NADPH + H+ <=> Glutaryl-[acp] methyl ester + NADP+ (R10118, EC 1.3.1.10). Catalysed by enoyl-[acyl-carrier protein] reductase I: LJPFL01_2291.
6) Glutaryl-[acp] methyl ester => 3-Ketopimeloyl-[acp] methyl ester. Glutaryl-[acp] methyl ester + Malonyl-[acyl-carrier protein] <=> 3-Ketopimeloyl-[acp] methyl ester + CO2 + Acyl-carrier protein (R10119, EC 2.3.1.179, 2.3.1.41). Catalysed by 3-oxoacyl-[acyl-carrier-protein] synthase I: LJPFL01_2945, LJPFL01_4000; 3-oxoacyl-[acyl-carrier-protein] synthase II: LJPFL01_1631, LJPFL01_4003.
7) 3-Ketopimeloyl-[acp] methyl ester => 3-Hydroxypimeloyl-[acp] methyl ester. 3-Ketopimeloyl-[acp] methyl ester + NADPH + H+ <=> 3-Hydroxypimeloyl-[acp] methyl ester + NADP+ (R10120, EC 1.1.1.100). Catalysed by 3-oxoacyl-[acyl-carrier protein] reductase: LJPFL01_1174, LJPFL01_1629, LJPFL01_2403, LJPFL01_4002.
8) 3-Hydroxypimeloyl-[acp] methyl ester => Enoylpimeloyl-[acp] methyl ester. 3-Hydroxypimeloyl-[acp] methyl ester <=> Enoylpimeloyl-[acp] methyl ester + H2O (R10121, EC 4.2.1.59). Catalysed by 3-hydroxyacyl-[acyl-carrier-protein] dehydratase: LJPFL01_0807.
9) Enoylpimeloyl-[acp] methyl ester => Pimeloyl-[acyl-carrier protein] methyl ester. Enoylpimeloyl-[acp] methyl ester + NADPH + H+ <=> Pimeloyl-[acyl-carrier protein] methyl ester + NADP+ (R10122, EC 1.3.1.10). Catalysed by enoyl-[acyl-carrier protein] reductase I: LJPFL01_2291.
10) Pimeloyl-[acyl-carrier protein] methyl ester => Pimeloyl-[acyl-carrier protein]. Pimeloyl-[acyl-carrier protein] methyl ester + H2O <=> Pimeloyl-[acyl-carrier protein] + Methanol (R09725, EC 3.1.1.85). Catalysed by pimeloyl-[acyl-carrier protein] methyl ester esterase: LJPFL01_3930.

## Reaction sequence 3
1) GTP => 2,5-Diamino-6-(5-phospho-D-ribosylamino)pyrimidin-4(3H)-one. GTP + 4 H2O <=> Formate + 2,5-Diamino-6-(5-phospho-D-ribosylamino)pyrimidin-4(3H)-one + 2 Orthophosphate (R00425, EC 3.5.4.25). Catalysed by GTP cyclohydrolase II: LJPFL01_2304.
2) 2,5-Diamino-6-(5-phospho-D-ribosylamino)pyrimidin-4(3H)-one => 5-Amino-6-(5'-phosphoribosylamino)uracil. 2,5-Diamino-6-(5-phospho-D-ribosylamino)pyrimidin-4(3H)-one + H2O <=> 5-Amino-6-(5'-phosphoribosylamino)uracil + Ammonia (R03459, EC 3.5.4.26). Catalysed by diaminohydroxyphosphoribosylaminopyrimidine deaminase / 5-amino-6-(5-phosphoribosylamino)uracil reductase: LJPFL01_0960.
3) 5-Amino-6-(5'-phosphoribosylamino)uracil => 5-Amino-6-(5'-phospho-D-ribitylamino)uracil. 5-Amino-6-(5'-phospho-D-ribitylamino)uracil + NADP+ <=> 5-Amino-6-(5'-phosphoribosylamino)uracil + NADPH + H+ (R03458, EC 1.1.1.193). Catalysed by diaminohydroxyphosphoribosylaminopyrimidine deaminase / 5-amino-6-(5-phosphoribosylamino)uracil reductase: LJPFL01_0960.
4) 5-Amino-6-(5'-phospho-D-ribitylamino)uracil => 5-Amino-6-(1-D-ribitylamino)uracil. 5-Amino-6-(5'-phospho-D-ribitylamino)uracil + H2O <=> 5-Amino-6-(1-D-ribitylamino)uracil + Orthophosphate (R07280, EC 3.1.3.104). Catalysed by FMN hydrolase / 5-amino-6-(5-phospho-D-ribitylamino)uracil phosphatase: LJPFL01_1402; FMN hydrolase / 5-amino-6-(5-phospho-D-ribitylamino)uracil phosphatase: LJPFL01_4099.
5) New starting compound: D-Ribulose 5-phosphate => L-3,4-Dihydroxybutan-2-one 4-phosphate. D-Ribulose 5-phosphate <=> L-3,4-Dihydroxybutan-2-one 4-phosphate + Formate (R07281, EC 4.1.99.12). Catalysed by 3,4-dihydroxy 2-butanone 4-phosphate synthase: LJPFL01_3550.
6) 5-Amino-6-(1-D-ribitylamino)uracil + L-3,4-Dihydroxybutan-2-one 4-phosphate => 6,7-Dimethyl-8-(D-ribityl)lumazine. 5-Amino-6-(1-D-ribitylamino)uracil + L-3,4-Dihydroxybutan-2-one 4-phosphate <=> 6,7-Dimethyl-8-(D-ribityl)lumazine + 2 H2O + Orthophosphate (R04457, EC 2.5.1.78). Catalysed by 6,7-dimethyl-8-ribityllumazine synthase: LJPFL01_0961.
7) 6,7-Dimethyl-8-(D-ribityl)lumazine => Riboflavin. 2 6,7-Dimethyl-8-(D-ribityl)lumazine <=> Riboflavin + 5-Amino-6-(1-D-ribitylamino)uracil (R00066, EC 2.5.1.9). Catalysed by riboflavin synthase: LJPFL01_1844.
8) Riboflavin => FMN. ATP + Riboflavin <=> ADP + FMN (R00549, EC 2.7.1.26). Catalysed by riboflavin kinase / FMN adenylyltransferase: LJPFL01_0661.
9) FMN => FAD. ATP + FMN <=> Diphosphate + FAD (R00161, EC 2.7.7.2). Catalysed by riboflavin kinase / FMN adenylyltransferase: LJPFL01_0661.

## Reaction sequence 4
1) Chorismate <=> Isochorismate (R01717, EC 5.4.4.2). Catalysed by menaquinone-specific isochorismate synthase: LJPFL01_2886.
2) Isochorismate => 2-Succinyl-5-enolpyruvyl-6-hydroxy-3-cyclohexene-1-carboxylate. Isochorismate + 2-Oxoglutarate <=> 2-Succinyl-5-enolpyruvyl-6-hydroxy-3-cyclohexene-1-carboxylate + CO2 (R08165, EC 2.2.1.9). Catalysed by 2-succinyl-5-enolpyruvyl-6-hydroxy-3-cyclohexene-1-carboxylate synthase: LJPFL01_2885.
3) 2-Succinyl-5-enolpyruvyl-6-hydroxy-3-cyclohexene-1-carboxylate => (1R,6R)-6-Hydroxy-2-succinylcyclohexa-2,4-diene-1-carboxylate. 2-Succinyl-5-enolpyruvyl-6-hydroxy-3-cyclohexene-1-carboxylate <=> (1R,6R)-6-Hydroxy-2-succinylcyclohexa-2,4-diene-1-carboxylate + Pyruvate (R08166, EC 4.2.99.20). Catalysed by 2-succinyl-6-hydroxy-2,4-cyclohexadiene-1-carboxylate synthase: LJPFL01_2884.
4) (1R,6R)-6-Hydroxy-2-succinylcyclohexa-2,4-diene-1-carboxylate => 2-Succinylbenzoate. 2-Succinylbenzoate + H2O <=> (1R,6R)-6-Hydroxy-2-succinylcyclohexa-2,4-diene-1-carboxylate (R04031, EC 4.2.1.113). Catalysed by o-succinylbenzoate synthase: LJPFL01_2882.
5) 2-Succinylbenzoate => 2-Succinylbenzoyl-CoA. ATP + 2-Succinylbenzoate + CoA <=> AMP + Diphosphate + 2-Succinylbenzoyl-CoA (R04030, EC 6.2.1.26). Catalysed by o-succinylbenzoate---CoA ligase: LJPFL01_2881.
6) 2-Succinylbenzoyl-CoA => 1,4-Dihydroxy-2-naphthoyl-CoA. 2-Succinylbenzoyl-CoA <=> 1,4-Dihydroxy-2-naphthoyl-CoA + H2O (R07263, EC 4.1.3.36). Catalysed by naphthoate synthase: LJPFL01_2883.
7) 1,4-Dihydroxy-2-naphthoyl-CoA => 1,4-Dihydroxy-2-naphthoate. 1,4-Dihydroxy-2-naphthoyl-CoA + H2O <=> 1,4-Dihydroxy-2-naphthoate + CoA (R07262, EC 3.1.2.28). Catalysed by 1,4-dihydroxy-2-naphthoyl-CoA hydrolase: LJPFL01_1784.
8) 1,4-Dihydroxy-2-naphthoate + all-trans-Polyprenyl diphosphate => Demethylmenaquinol. all-trans-Polyprenyl diphosphate + 1,4-Dihydroxy-2-naphthoate <=> Demethylmenaquinol + Diphosphate + CO2 (R10757, EC 2.5.1.74). Catalysed by 1,4-dihydroxy-2-naphthoate polyprenyltransferase: LJPFL01_4171.
9) Demethylmenaquinol => Menaquinol. Demethylmenaquinol + S-Adenosyl-L-methionine <=> Menaquinol + S-Adenosyl-L-homocysteine (R09736, EC 2.1.1.163). Catalysed by demethylmenaquinone methyltransferase / 2-methoxy-6-polyprenyl-1,4-benzoquinol methylase: LJPFL01_4076.

## Reaction sequence 5
1) Chorismate <=> 4-Hydroxybenzoate. 4-Hydroxybenzoate + Pyruvate <=> Chorismate (R01302, EC 4.1.3.40). Catalysed by chorismate lyase: LJPFL01_0243.
2) 4-Hydroxybenzoate + all-trans-Polyprenyl diphosphate => 4-Hydroxy-3-polyprenylbenzoate. all-trans-Polyprenyl diphosphate + 4-Hydroxybenzoate <=> 4-Hydroxy-3-polyprenylbenzoate + Diphosphate (R05000, EC 2.5.1.39). Catalysed by 4-hydroxybenzoate polyprenyltransferase: LJPFL01_0244.
3) 4-Hydroxy-3-polyprenylbenzoate => 2-Polyprenylphenol. 2-Polyprenylphenol + CO2 <=> 4-Hydroxy-3-polyprenylbenzoate (R04985, EC 4.1.1.98). Catalysed by 4-hydroxy-3-polyprenylbenzoate decarboxylase: LJPFL01_4068; flavin prenyltransferase: LJPFL01_2933.
4) 2-Polyprenylphenol => 2-Polyprenyl-6-hydroxyphenol. 2-Polyprenylphenol + NADPH + H+ + Oxygen <=> 2-Polyprenyl-6-hydroxyphenol + NADP+ + H2O (R08768, EC 1.14.13.240). Catalysed by 2-polyprenylphenol 6-hydroxylase: LJPFL01_3401.
5) 2-Polyprenyl-6-hydroxyphenol => 2-Polyprenyl-6-methoxyphenol. 2-Polyprenyl-6-hydroxyphenol + S-Adenosyl-L-methionine <=> 2-Polyprenyl-6-methoxyphenol + S-Adenosyl-L-homocysteine (R08769, EC 2.1.1.222). Catalysed by 2-polyprenyl-6-hydroxyphenyl methylase / 3-demethylubiquinone-9 3-methyltransferase: LJPFL01_2871.
6) 2-Polyprenyl-6-methoxyphenol => 2-Methoxy-6-all-trans-polyprenyl-1,4-benzoquinol. 2-Polyprenyl-6-methoxyphenol + Oxygen <=> 2-Methoxy-6-all-trans-polyprenyl-1,4-benzoquinol + H2O (R12658, EC 1.14.13.-). Catalysed by 2-octaprenyl-6-methoxyphenol hydroxylase: LJPFL01_3402.
7) 2-Methoxy-6-all-trans-polyprenyl-1,4-benzoquinol => 5-Methoxy-2-methyl-3-(all-trans-polyprenyl)benzene-1,4-diol. S-Adenosyl-L-methionine + 2-Methoxy-6-all-trans-polyprenyl-1,4-benzoquinol <=> S-Adenosyl-L-homocysteine + 5-Methoxy-2-methyl-3-(all-trans-polyprenyl)benzene-1,4-diol (R09737, EC 2.1.1.201). Catalysed by demethylmenaquinone methyltransferase / 2-methoxy-6-polyprenyl-1,4-benzoquinol methylase: LJPFL01_4076.
8) 5-Methoxy-2-methyl-3-(all-trans-polyprenyl)benzene-1,4-diol => 3-Demethylubiquinol. 5-Methoxy-2-methyl-3-(all-trans-polyprenyl)benzene-1,4-diol + Reduced acceptor + Oxygen <=> 3-Demethylubiquinol + Acceptor + H2O (R12067, EC 1.14.99.60). Catalysed by 3-demethoxyubiquinol 3-hydroxylase: LJPFL01_1242.
9) 3-Demethylubiquinol => Ubiquinol. S-Adenosyl-L-methionine + 3-Demethylubiquinol <=> S-Adenosyl-L-homocysteine + Ubiquinol (R12657, EC 2.1.1.64). Catalysed by 2-polyprenyl-6-hydroxyphenyl methylase / 3-demethylubiquinone-9 3-methyltransferase: LJPFL01_2871.

## Reaction sequence 6 (genes listed for only part of it)
1) GTP => Formamidopyrimidine nucleoside triphosphate. GTP + H2O <=> Formamidopyrimidine nucleoside triphosphate (R00428, EC 3.5.4.16). Catalysed by GTP cyclohydrolase IA: LJPFL01_2818.
2) Formamidopyrimidine nucleoside triphosphate => 2,5-Diaminopyrimidine nucleoside triphosphate. Formamidopyrimidine nucleoside triphosphate + H2O <=> 2,5-Diaminopyrimidine nucleoside triphosphate + Formate (R05046, EC 3.5.4.16). Catalysed by GTP cyclohydrolase IA: LJPFL01_2818.
3) 2,5-Diaminopyrimidine nucleoside triphosphate <=> 2,5-Diamino-6-(5'-triphosphoryl-3',4'-trihydroxy-2'-oxopentyl)-amino-4-oxopyrimidine (R05048, EC 3.5.4.16). Catalysed by GTP cyclohydrolase IA: LJPFL01_2818.
4) 2,5-Diamino-6-(5'-triphosphoryl-3',4'-trihydroxy-2'-oxopentyl)-amino-4-oxopyrimidine => 7,8-Dihydroneopterin 3'-triphosphate. 7,8-Dihydroneopterin 3'-triphosphate + H2O <=> 2,5-Diamino-6-(5'-triphosphoryl-3',4'-trihydroxy-2'-oxopentyl)-amino-4-oxopyrimidine (R04639, EC 3.5.4.16). Catalysed by GTP cyclohydrolase IA: LJPFL01_2818.
5) 7,8-Dihydroneopterin 3'-triphosphate => Dihydroneopterin phosphate. 7,8-Dihydroneopterin 3'-triphosphate + H2O <=> Dihydroneopterin phosphate + Diphosphate (R04638, EC 3.6.1.67). Catalysed by dihydroneopterin triphosphate diphosphatase: LJPFL01_2499.
6) Dihydroneopterin phosphate => 7,8-Dihydroneopterin. Reaction R04621. No gene is listed for this step.
* Alternative to steps 5-6: 7,8-Dihydroneopterin 3'-triphosphate => 7,8-Dihydroneopterin. 7,8-Dihydroneopterin 3'-triphosphate + 3 H2O <=> 7,8-Dihydroneopterin + 3 Orthophosphate (R04620, EC 3.1.3.1). Catalysed by alkaline phosphatase: LJPFL01_0927.
7) 7,8-Dihydroneopterin => 6-(Hydroxymethyl)-7,8-dihydropterin. 7,8-Dihydroneopterin <=> Glycolaldehyde + 6-(Hydroxymethyl)-7,8-dihydropterin (R03504, EC 4.1.2.25). Catalysed by 7,8-dihydroneopterin aldolase/epimerase/oxygenase: LJPFL01_3558.
8) 6-(Hydroxymethyl)-7,8-dihydropterin => 6-Hydroxymethyl-7,8-dihydropterin diphosphate. ATP + 6-(Hydroxymethyl)-7,8-dihydropterin <=> AMP + 6-Hydroxymethyl-7,8-dihydropterin diphosphate (R03503, EC 2.7.6.3). Catalysed by 2-amino-4-hydroxy-6-hydroxymethyldihydropteridine diphosphokinase: LJPFL01_0771.
9) From the product of step 7: 6-(Hydroxymethyl)-7,8-dihydropterin => Dihydropteroate. 6-(Hydroxymethyl)-7,8-dihydropterin + 4-Aminobenzoate <=> Dihydropteroate + H2O (R03066, EC 2.5.1.15). Catalysed by dihydropteroate synthase: LJPFL01_3714.
10) From the product of step 8: 6-Hydroxymethyl-7,8-dihydropterin diphosphate => Dihydropteroate. 6-Hydroxymethyl-7,8-dihydropterin diphosphate + 4-Aminobenzoate <=> Diphosphate + Dihydropteroate (R03067, EC 2.5.1.15). Catalysed by dihydropteroate synthase: LJPFL01_3714.
11) Dihydropteroate => Dihydrofolate. ATP + Dihydropteroate + L-Glutamate <=> ADP + Orthophosphate + Dihydrofolate (R02237, EC 6.3.2.12, 6.3.2.17). Catalysed by dihydrofolate synthase / folylpolyglutamate synthase: LJPFL01_2937.
12) Dihydrofolate <=> Tetrahydrofolate. Tetrahydrofolate + NAD+ <=> Dihydrofolate + NADH + H+ (R00936, EC 1.5.1.3). Catalysed by dihydrofolate reductase: LJPFL01_0687. Alternatively: Tetrahydrofolate + NADP+ <=> Dihydrofolate + NADPH + H+ (R00939, EC 1.5.1.3). Catalysed by dihydrofolate reductase: LJPFL01_0687.

## Reaction sequence 7 (genes listed for only part of it)
1) Sulfur-carrier protein => Adenylyl-[sulfur-carrier protein]. Sulfur-carrier protein + ATP <=> Adenylyl-[sulfur-carrier protein] + Diphosphate (R07459, EC 2.7.7.73). Catalysed by sulfur carrier protein ThiS adenylyltransferase: LJPFL01_0205.
2) Adenylyl-[sulfur-carrier protein] => Thiocarboxy-[sulfur-carrier protein]. [Enzyme]-S-sulfanylcysteine + Adenylyl-[sulfur-carrier protein] + Reduced acceptor <=> AMP + Thiocarboxy-[sulfur-carrier protein] + [Enzyme]-cysteine + Acceptor (R07461, EC 2.8.1.4). Catalysed by tRNA uracil 4-sulfurtransferase: LJPFL01_0968.
3) New starting compound: L-Tyrosine => Iminoglycine. L-Tyrosine + S-Adenosyl-L-methionine + Reduced acceptor <=> Iminoglycine + 4-Cresol + 5'-Deoxyadenosine + L-Methionine + Acceptor (R10246, EC 4.1.99.19). Catalysed by 2-iminoacetate synthase: LJPFL01_0202.
4) 1-Deoxy-D-xylulose 5-phosphate + Iminoglycine + Thiocarboxy-[sulfur-carrier protein] => 2-[(2R,5Z)-2-Carboxy-4-methylthiazol-5(2H)-ylidene]ethyl phosphate. 1-Deoxy-D-xylulose 5-phosphate + Iminoglycine + Thiocarboxy-[sulfur-carrier protein] <=> 2-[(2R,5Z)-2-Carboxy-4-methylthiazol-5(2H)-ylidene]ethyl phosphate + Sulfur-carrier protein + 2 H2O (R10247, EC 2.8.1.10). Catalysed by thiazole synthase: LJPFL01_0203.
5) 2-[(2R,5Z)-2-Carboxy-4-methylthiazol-5(2H)-ylidene]ethyl phosphate => 2-(2-Carboxy-4-methylthiazol-5-yl)ethyl phosphate. Reaction R09977. No gene is listed for this step.
6) New starting compound: Aminoimidazole ribotide => 4-Amino-2-methyl-5-(phosphooxymethyl)pyrimidine. Aminoimidazole ribotide + S-Adenosyl-L-methionine <=> 4-Amino-2-methyl-5-(phosphooxymethyl)pyrimidine + 5'-Deoxyadenosine + L-Methionine + Formate + CO (R03472, EC 4.1.99.17). Catalysed by phosphomethylpyrimidine synthase: LJPFL01_0207.
7) 4-Amino-2-methyl-5-(phosphooxymethyl)pyrimidine => 4-Amino-5-hydroxymethyl-2-methylpyrimidine diphosphate. ATP + 4-Amino-2-methyl-5-(phosphooxymethyl)pyrimidine <=> ADP + 4-Amino-5-hydroxymethyl-2-methylpyrimidine diphosphate (R04509, EC 2.7.4.7). Catalysed by hydroxymethylpyrimidine/phosphomethylpyrimidine kinase: LJPFL01_2771.
8) 4-Amino-5-hydroxymethyl-2-methylpyrimidine diphosphate + 2-(2-Carboxy-4-methylthiazol-5-yl)ethyl phosphate => Thiamin monophosphate. 4-Amino-5-hydroxymethyl-2-methylpyrimidine diphosphate + 2-(2-Carboxy-4-methylthiazol-5-yl)ethyl phosphate <=> Thiamin monophosphate + Diphosphate + CO2 (R10712, EC 2.5.1.3). Catalysed by thiamine-phosphate pyrophosphorylase: LJPFL01_0206.
9) Thiamin monophosphate => Thiamin diphosphate. ATP + Thiamin monophosphate <=> ADP + Thiamin diphosphate (R00617, EC 2.7.4.16). Catalysed by thiamine-monophosphate kinase: LJPFL01_0963.

## Reaction sequence 8
1) L-Glutamyl-tRNA(Glu) => (S)-4-Amino-5-oxopentanoate. Reaction R04109 (LJPFL01_2374), as in step 2 of reaction sequence 1.
2) (S)-4-Amino-5-oxopentanoate => 5-Aminolevulinate. Reaction R02272 (LJPFL01_0783), as in step 3 of reaction sequence 1.
3) 5-Aminolevulinate => Porphobilinogen. Reaction R00036 (LJPFL01_0911), as in step 4 of reaction sequence 1.
4) Porphobilinogen => Hydroxymethylbilane. Reaction R00084 (LJPFL01_4106), as in step 5 of reaction sequence 1.
5) Hydroxymethylbilane => Uroporphyrinogen III. Reaction R03165 (LJPFL01_4107), as in step 6 of reaction sequence 1.
6) Uroporphyrinogen III => Precorrin 2. 2 S-Adenosyl-L-methionine + Uroporphyrinogen III <=> 2 S-Adenosyl-L-homocysteine + Precorrin 2 (R03194, EC 2.1.1.107). Catalysed by uroporphyrin-III C-methyltransferase / precorrin-2 dehydrogenase / sirohydrochlorin ferrochelatase: LJPFL01_3900; uroporphyrin-III C-methyltransferase: LJPFL01_4108.
7) Precorrin 2 => Sirohydrochlorin. Precorrin 2 + NAD+ <=> Sirohydrochlorin + NADH + H+ (R03947, EC 1.3.1.76). Catalysed by uroporphyrin-III C-methyltransferase / precorrin-2 dehydrogenase / sirohydrochlorin ferrochelatase: LJPFL01_3900.
8) Sirohydrochlorin => Siroheme. Siroheme + 2 H+ <=> Fe2+ + Sirohydrochlorin (R02864, EC 4.99.1.4). Catalysed by uroporphyrin-III C-methyltransferase / precorrin-2 dehydrogenase / sirohydrochlorin ferrochelatase: LJPFL01_3900.

## Reaction sequence 9
1) Chorismate <=> 4-Hydroxybenzoate. Reaction R01302 (LJPFL01_0243), as in step 1 of reaction sequence 5.
2) 4-Hydroxybenzoate + all-trans-Polyprenyl diphosphate => 4-Hydroxy-3-polyprenylbenzoate. Reaction R05000 (LJPFL01_0244), as in step 2 of reaction sequence 5.
3) 4-Hydroxy-3-polyprenylbenzoate => 2-Polyprenylphenol. Reaction R04985 (LJPFL01_4068, LJPFL01_2933), as in step 3 of reaction sequence 5.
4) 2-Polyprenylphenol => 2-Polyprenyl-6-hydroxyphenol. 2-Polyprenylphenol + Prephenate + Acceptor <=> 2-Polyprenyl-6-hydroxyphenol + Phenylpyruvate + CO2 + Reduced acceptor (R13439, EC 1.97.1.15). Catalysed by 2-(all-trans-polyprenyl)phenol 6-hydroxylase (prephenate) UbiU: LJPFL01_3698; 2-(all-trans-polyprenyl)phenol 6-hydroxylase (prephenate) UbiV: LJPFL01_3699.
5) 2-Polyprenyl-6-hydroxyphenol => 2-Polyprenyl-6-methoxyphenol. Reaction R08769 (LJPFL01_2871), as in step 5 of reaction sequence 5.
6) 2-Polyprenyl-6-methoxyphenol => 2-Methoxy-6-all-trans-polyprenyl-1,4-benzoquinol. 2-Polyprenyl-6-methoxyphenol + Prephenate + Acceptor <=> 2-Methoxy-6-all-trans-polyprenyl-1,4-benzoquinol + Phenylpyruvate + CO2 + Reduced acceptor (R13440, EC 1.97.1.15). Catalysed by 2-(all-trans-polyprenyl)phenol 6-hydroxylase (prephenate) UbiU: LJPFL01_3698; 2-(all-trans-polyprenyl)phenol 6-hydroxylase (prephenate) UbiV: LJPFL01_3699.
7) 2-Methoxy-6-all-trans-polyprenyl-1,4-benzoquinol => 5-Methoxy-2-methyl-3-(all-trans-polyprenyl)benzene-1,4-diol. Reaction R09737 (LJPFL01_4076), as in step 7 of reaction sequence 5.

This pathway is Biosynthesis of cofactors - Lelliottia jeotgali.
KEGG pathway lef01240
Class: Pathway map
